Cardiolipin Biosynthesis CL(i-12:0/a-13:0/i-19:0/i-13:0) (SMP0049685, PW050593)

Organism: Homo sapiens
Category: Disease

Summary:
Cardiolipin (CL) is an important component of the inner mitochondrial membrane where it constitutes about 20% of the total lipid composition. It is essential for the optimal function of numerous enzymes that are involved in mitochondrial energy metabolism. (Wikipedia) Cardiolipin biosynthesis occurs mainly in the mitochondria, but there also exists an alternative synthesis route for CDP-diacylglycerol that takes place in the endoplasmic reticulum. This second route may supplement this pathway. All membrane-localized enzymes are coloured dark green in the image. First, dihydroxyacetone phosphate (or glycerone phosphate) from glycolysis is used by the cytosolic enzyme glycerol-3-phosphate dehydrogenase [NAD(+)] to synthesize sn-glycerol 3-phosphate. Second, the mitochondrial outer membrane enzyme glycerol-3-phosphate acyltransferase esterifies an acyl-group to the sn-1 position of sn-glycerol 3-phosphate to form 1-acyl-sn-glycerol 3-phosphate (lysophosphatidic acid or LPA). Third, the enzyme 1-acyl-sn-glycerol-3-phosphate acyltransferase converts LPA into phosphatidic acid (PA or 1,2-diacyl-sn-glycerol 3-phosphate) by esterifying an acyl-group to the sn-2 position of the glycerol backbone. PA is then transferred to the inner mitochondrial membrane to continue cardiolipin synthesis. Fourth, magnesium-dependent phosphatidate cytidylyltransferase catalyzes the conversion of PA into CDP-diacylglycerol. Fifth, CDP-diacylglycerol--glycerol-3-phosphate 3-phosphatidyltransferase synthesizes phosphatidylglycerophosphate (PGP). Sixth, phosphatidylglycerophosphatase and protein-tyrosine phosphatase dephosphorylates PGP to form phosphatidylglycerol (PG). Last, cardiolipin synthase catalyzes the synthesis of cardiolipin by transferring a phosphatidyl group from a second CDP-diacylglycerol to PG. It requires a divalent metal cation cofactor. Newly synthesized cardiolipins undergo remodeling, a process carried out by the enzyme tafazzin. A mutated tafazzin gene disrupts this post-synthetic remodeling and causes Barth syndrome (BTHS), an X-linked human disease (PMID: 16973164). BTHS patients seem to lack acyl specificity and consequently, many potential cardiolipin species can exist (PMID: 16226238).

Steps:
1. NADH + Dihydroxyacetone phosphate + Hydrogen Ion => NAD + Glycerol 3-phosphate; catalyst: Glycerol-3-phosphate dehydrogenase [NAD(+)], cytoplasmic (GPD1)
2. Isododecanoyl-CoA + Glycerol 3-phosphate => Coenzyme A + LPA(i-12:0/0:0); catalyst: Glycerol-3-phosphate acyltransferase 1, mitochondrial (GPAM)
3. LPA(i-12:0/0:0) + Anteisotridecanoyl-CoA => Coenzyme A + PA(i-12:0/a-13:0); catalyst: 1-acyl-sn-glycerol-3-phosphate acyltransferase epsilon (AGPAT5)
4. Cytidine triphosphate + PA(i-12:0/a-13:0) => CDP-DG(i-12:0/a-13:0) + Pyrophosphate; catalyst: Phosphatidate cytidylyltransferase 2 (CDS2); EC 2.7.7.41
5. CDP-DG(i-12:0/a-13:0) + Glycerol 3-phosphate => Cytidine monophosphate + PGP(i-12:0/a-13:0); catalyst: CDP-diacylglycerol--glycerol-3-phosphate 3-phosphatidyltransferase, mitochondrial (PGS1); EC 2.7.8.5
6. Water + PGP(i-12:0/a-13:0) => PG(i-12:0/a-13:0) + Phosphate; catalyst: Phosphatidylglycerophosphatase and protein-tyrosine phosphatase 1 (PTPMT1)
7. CDP-DG(i-19:0/i-13:0) + PG(i-12:0/a-13:0) => Cytidine monophosphate + CL(i-12:0/a-13:0/i-19:0/i-13:0); catalyst: Cardiolipin synthase (CRLS1)

Linked pathways:
Glycolysis via Dihydroxyacetone phosphate

Proteins:
Phosphatidate cytidylyltransferase 2 (CDS2, O95674); Cardiolipin synthase (CRLS1, Q9UJA2); CDP-diacylglycerol--glycerol-3-phosphate 3-phosphatidyltransferase, mitochondrial (PGS1, Q32NB8); Glycerol-3-phosphate acyltransferase 1, mitochondrial (GPAM, Q9HCL2); Glycerol-3-phosphate dehydrogenase [NAD(+)], cytoplasmic (GPD1, P21695); Phosphatidylglycerophosphatase and protein-tyrosine phosphatase 1 (PTPMT1, Q8WUK0); 1-acyl-sn-glycerol-3-phosphate acyltransferase epsilon (AGPAT5, Q9NUQ2)

Metabolites:
Anteisotridecanoyl-CoA; CDP-DG(i-12:0/a-13:0); CDP-DG(i-19:0/i-13:0); CL(i-12:0/a-13:0/i-19:0/i-13:0); Coenzyme A; Cytidine monophosphate; Cytidine triphosphate; Dihydroxyacetone phosphate; Glycerol 3-phosphate; Hydrogen Ion; Isododecanoyl-CoA; LPA(i-12:0/0:0); NAD; NADH; PA(i-12:0/a-13:0); PG(i-12:0/a-13:0); PGP(i-12:0/a-13:0); Phosphate; Pyrophosphate; Water

References:
PMID 16678169, PMID 21173190, PMID 22409430, PMID 18238778, PMID 16460752, PMID 24549054, PMID 7772607, PMID 14702039, PMID 17974005